. (ModelSEED/MicrobiomeNotebooks): molybdenum cofactor biosynthesis
Organism: Clostridium sporogenes ATCC 15579
4 reactions and 6 genes.
The model file names no subsystems; reactions are grouped by the subsystem or pathway that their identifiers have in BiGG, VMH, KEGG or MetaCyc, so a group may be only a fragment of its pathway.

1. ATP phosphohydrolase (molybdate-importing), EC 3.6.3.29, 3.A.1.8.-
   H2O [cytosol] + ATP [cytosol] + Molybdate [extracellular] => ADP [cytosol] + Phosphate [cytosol] + H+ [cytosol] + Molybdate [cytosol]
   Genes: IBJDOL_07995

2. adenylyl-molybdopterin:molybdate molybdate transferase (AMP-forming), EC 2.10.1.1
   H+ + Molybdate + 5'-O-{[({[(5aR,8R,9aR)-2-amino-4-oxo-6-sulfanyl-7-sulfido-3,5,5a,8,9a,10-hexahydro-4H-pyrano[3,2-g]pteridin-8-yl]methoxy}phosphinato)oxy]phosphinato}adenosine => H2O + AMP + Mo-molybdopterin  (cytosol)
   Genes: IBJDOL_05120 or IBJDOL_10010 or IBJDOL_10015

3. [c0], EC 4.6.1.17
   H2O + (8S)-3',8-cyclo-7,8-dihydroguanosine 5'-triphosphate <=> PPi + 8-amino-2,12,12-trihydroxy-4,4a,5a,6,9,10,11,11a,12,12a-decahydro-[1,3,2]dioxaphosphinino[4',5':5,6]pyrano[3,2-g]pteridine 2-oxide  (cytosol)
   Genes: IBJDOL_10000

4. ATP:molybdopterin adenylyltransferase, EC 2.7.7.75
   ATP + Molybdopterin <=> PPi + 5'-O-{[({[(5aR,8R,9aR)-2-amino-4-oxo-6-sulfanyl-7-sulfido-3,5,5a,8,9a,10-hexahydro-4H-pyrano[3,2-g]pteridin-8-yl]methoxy}phosphinato)oxy]phosphinato}adenosine  (cytosol)
   Genes: IBJDOL_10020

Genes: IBJDOL_07995, IBJDOL_10000, IBJDOL_05120, IBJDOL_10010, IBJDOL_10015, IBJDOL_10020